Generated from BioCyc Pathway/Genome Database (SystemsBioinformatics/pub-data): flavin biosynthesis II (archaea)
Organism: an organism or community that the file does not name
4 reactions and 5 genes.
The model file names no subsystems; reactions are grouped by the subsystem or pathway that their identifiers have in BiGG, VMH, KEGG or MetaCyc, so a group may be only a fragment of its pathway.

- D-ribulose 5-phosphate <=> 1-deoxy-L-glycero-tetrulose 4-phosphate + formate + H+ in the CCO-CYTOSOL. 3,4-Dihydroxy-2-butanone 4-phosphate synthase (EC 4.1.99.12), encoded by (BP3484) or (BP0471). BIOCYC: DIOHBUTANONEPSYN-RXN
- 5-amino-6-(D-ribitylamino)uracil + 1-deoxy-L-glycero-tetrulose 4-phosphate <=> 6,7-dimethyl-8-(1-D-ribityl)lumazine + phosphate + H+ + 2 H2O in the CCO-CYTOSOL. 6,7-Dimethyl-8-(1-D-ribityl)lumazine:6,7-dimethyl-8-(1-D-ribityl) (EC 2.5.1.78), encoded by BP3485. BIOCYC: LUMAZINESYN-RXN
- 2 6,7-dimethyl-8-(1-D-ribityl)lumazine + H+ <=> riboflavin + 5-amino-6-(D-ribitylamino)uracil in the CCO-CYTOSOL. 6,7-Dimethyl-8-(1-D-ribityl)lumazine:6,7-dimethyl-8-(1-D-ribityl) (EC 2.5.1.9), encoded by (BP2874) or (BP3485). BIOCYC: RIBOFLAVIN-SYN-RXN
- FMN + ATP + H+ <=> FAD + diphosphate in the CCO-CYTOSOL. ATP:FMN adenylyltransferase (EC 2.7.7.2), encoded by BP1754. BIOCYC: FADSYN-RXN